Lipid Metabolism in an organism or community that the file does not name
Subsystem of SRR9220115.asm1 (Gibbons-Lab/2021_microbiome_course_data), a genome-scale metabolic model of an organism or community that the file does not name. It holds 8 reactions and 7 genes.
The model file names no subsystems; reactions are grouped by the subsystem or pathway that their identifiers have in BiGG, VMH, KEGG or MetaCyc, so a group may be only a fragment of its pathway.

1. Alkaline phosphatase (ALKP_1)
   Dihydroxyacetone phosphate + H2O -> Dihydroxyacetone + Phosphate  (cytosol)
   Genes: k141_239_35

2. Glycerate kinase (GLYCK_1)
   ATP + (R)-Glycerate -> 3-Phospho-D-glycerate + ADP + H+  (cytosol)
   Genes: k141_220_26 or k141_262_1

3. Glycerophosphodiester phosphodiesterase (Glycerophosphocholine) (GPDDA1_1)
   Sn-Glycero-3-phosphocholine + H2O -> Choline + Glycerol 3-phosphate + H+  (extracellular space)
   Genes: k141_150_107 or k141_79_53

4. Glycerophosphodiester phosphodiesterase (Glycerophosphoethanolamine) (GPDDA2_1)
   Glycerophosphoglycerol + H2O -> Glycerol 3-phosphate + Glycerol + H+  (extracellular space)
   Genes: k141_150_107 or k141_79_53

5. Glycerophosphodiester phosphodiesterase (Glycerophosphoserine) (GPDDA3_1)
   Glycerophosphoserine + H2O -> Glycerol 3-phosphate + H+ + L-Serine  (extracellular space)
   Genes: k141_150_107 or k141_79_53

6. Glycerophosphodiester phosphodiesterase (Glycerophosphoglycerol) (GPDDA4_1)
   Glycerophosphoglycerol [extracellular space] + H2O [cytosol] -> Glycerol 3-phosphate [cytosol] + Glycerol [cytosol] + H+ [cytosol]
   Genes: k141_150_107 or k141_79_53

7. Glycerol kinase (reversible) (GLYK1)
   ATP + Glycerol -> ADP + Glycerol 3-phosphate + H+  (cytosol)
   Genes: k141_101_28

8. NAD diphosphatase, peroxisomal (NADDPp_1)
   H2O + NAD+ <-> AMP + NMN + 2 H+  (cytosol)
   Genes: k141_272_9

Genes: k141_239_35, k141_220_26, k141_262_1, k141_101_28, k141_150_107, k141_79_53, k141_272_9